One subsystem of BA (cumbof/muODE), a genome-scale metabolic model of an organism or community that the file does not name: 8 reactions and 4 genes.

1. L-Aspartate:2-oxoglutarate aminotransferase, EC 2.6.1.1, 2.6.1.57, 2.6.1.27
   2-Oxoglutarate + L-Aspartate ⇌ L-Glutamate + Oxaloacetate  (cytosol)
   Genes: AP009256_1_205 or AP009256_1_254

2. L-Phenylalanine:2-oxoglutarate aminotransferase, EC 2.6.1.1, 2.6.1.57, 2.6.1.27
   2-Oxoglutarate + L-Phenylalanine ⇌ L-Glutamate + Phenylpyruvate  (cytosol)
   Genes: AP009256_1_205 or AP009256_1_254

3. L-Tyrosine:2-oxoglutarate aminotransferase, EC 2.6.1.1, 2.6.1.57, 2.6.1.27
   2-Oxoglutarate + L-Tyrosine ⇌ L-Glutamate + p-hydroxyphenylpyruvate  (cytosol)
   Genes: AP009256_1_205 or AP009256_1_254

4. L-Cysteine:2-oxoglutarate aminotransferase, EC 2.6.1.1, 2.6.1.57, 2.6.1.27
   2-Oxoglutarate + L-Cysteine ⇌ L-Glutamate + Mercaptopyruvate  (cytosol)
   Genes: AP009256_1_205 or AP009256_1_254

5. L-Cysteate:2-oxoglutarate aminotransferase, EC 2.6.1.1, 2.6.1.57, 2.6.1.27
   2-Oxoglutarate + L-Cysteate ⇌ L-Glutamate + 3-Sulfopyruvate  (cytosol)
   Genes: AP009256_1_205 or AP009256_1_254

6. 3-Sulfino-L-alanine:2-oxoglutarate aminotransferase, EC 2.6.1.1, 2.6.1.57, 2.6.1.27
   2-Oxoglutarate + 3-Sulfinoalanine ⇌ L-Glutamate + 3-Sulfinopyruvate  (cytosol)
   Genes: AP009256_1_205 or AP009256_1_254

7. L-erythro-4-Hydroxyglutamate:2-oxoglutarate aminotransferase, EC 2.6.1.1, 2.6.1.57, 2.6.1.27
   2-Oxoglutarate + (2S,4R)-2-amino-4-hydroxypentanedioate ⇌ L-Glutamate + (2R)-2-hydroxy-4-oxopentanedioate  (cytosol)
   Genes: AP009256_1_205 or AP009256_1_254

8. L-Aspartate ammonia-lyase, EC 3.5.1.38, 3.5.1.2
   L-Aspartate → NH3 + Fumarate  (cytosol)
   Genes: AP009256_1_1166 or AP009256_1_60

Subsystem: L-glutamate degradation II